AGORA2 Klebsiella pneumoniae subsp pneumoniae KPNIH20: Valine, leucine, and isoleucine metabolism
Organism: Klebsiella pneumoniae subsp pneumoniae KPNIH20
37 reactions and 52 genes.
Reactions are grouped by the subsystem they have in other AGORA2 strains.

1. acyl-CoA dehydrogenase (Isobutiryl-CoA) (ACOADH2), EC 1.3.8.1
   2 isobutyryl-CoA(4-) + O2 → 2 2-Methylprop-2-enoyl-CoA + 2 Water  (cytoplasm)
   Genes: KPNIH20_RS22585 or KPNIH20_RS13505

2. L-2-aminohexanedioate:L-cysteine:L-valine ligase (AMP-forming, valine-inverting) (AHCVL)
   L-2-aminoadipate(1-) + 3 ATP + L-cysteine + Water + L-valine ⇌ 3 AMP + delta(L-2-Aminoadipyl)-L-cysteinyl-D-valine + 3 proton + 3 Diphosphate  (cytoplasm)
   Genes: WP_002916600.1

3. (2S)-alpha-Leucine 2,3-aminomutase (ALAM)
   L-leucine ⇌ (3R)-beta-Leucine  (cytoplasm)
   Genes: KPNIH20_RS26500 or WP_002893882.1

4. dihydroxy-acid dehydratase (2,3-dihydroxy-3-methylbutanoate) (DHAD1), EC 4.2.1.9
   (R)-2,3-Dihydroxy-3-methylbutanoate → 3-methyl-2-oxobutanoate + Water  (cytoplasm)
   Genes: 1128954.3.5296.peg

5. 3-methyl-2-oxobutanoate synthase (3MOBS), EC 2.3.3.13, 4.1.3.12
   3-Carboxy-3-hydroxy-4-methylpentanoate + Coenzyme A + proton ⇌ 3-methyl-2-oxobutanoate + Acetyl-CoA + Water  (cytoplasm)
   Genes: 1128954.3.1461.peg or 1128954.3.1570.peg

6. Valine Transaminase (VALTA), EC 2.6.1.42, 2.6.1.6
   2-Oxoglutarate + L-valine ⇌ 3-methyl-2-oxobutanoate + L-glutamate  (cytoplasm)
   Genes: 1128954.3.5295_18.peg

7. Valine-pyruvate aminotransferase, reversible (VPAMTr), EC 2.6.1.66
   Pyruvate + L-valine ⇌ 3-methyl-2-oxobutanoate + L-alanine  (cytoplasm)
   Genes: 1128954.3.4401.peg

8. Isoleucine Transaminase (ILETA), EC 2.6.1.42
   2-Oxoglutarate + L-isoleucine ⇌ 3-methyl-2-oxopentanoate + L-glutamate  (cytoplasm)
   Genes: 1128954.3.5295_18.peg

9. 2-oxoisovalerate dehydrogenase (acylating; 3-methyl-2-oxopentanoate) (OIVD3), EC 1.2.1.25
   3-methyl-2-oxopentanoate + Coenzyme A + Nicotinamide adenine dinucleotide → 2-methylbutanoyl-CoA(4-) + Carbon dioxide + Nicotinamide adenine dinucleotide - reduced  (cytoplasm)

10. (S)-2-methylbutanoyl-CoA:oxygen 2,3-oxidoreductase (ACOAD20), EC 1.3.8.1
   2 2-methylbutanoyl-CoA(4-) + O2 → 2 2-methylcrotonoyl-CoA(4-) + 2 Water  (cytoplasm)
   Genes: KPNIH20_RS22585 or KPNIH20_RS13505

11. Leucine Transaminase (LEUTA), EC 2.6.1.42, 2.6.1.6, 2.6.1.67
   2-Oxoglutarate + L-leucine ⇌ 4-methyl-2-oxopentanoate + L-glutamate  (cytoplasm)
   Genes: 1128954.3.5295_18.peg

12. 2-oxoisovalerate dehydrogenase (acylating; 4-methyl-2-oxopentaoate) (OIVD1r), EC 1.2.1.25
   4-methyl-2-oxopentanoate + Coenzyme A + Nicotinamide adenine dinucleotide ⇌ Carbon dioxide + Isovaleryl-CoA + Nicotinamide adenine dinucleotide - reduced  (cytoplasm)

13. 3-Methylbutanoyl-CoA:(acceptor) 2,3-oxidoreductase (ACOAD8), EC 1.3.8.4
   Flavin adenine dinucleotide oxidized + Isovaleryl-CoA ⇌ 3-methylbut-2-enoyl-CoA(4-) + Flavin adenine dinucleotide reduced  (cytoplasm)
   Genes: WP_004152018.1 or KPNIH20_RS23360 or WP_004151338.1 or KPNIH20_RS23370

14. 3 hydroxyisobutyrate dehydrogenase (HIBD), EC 1.1.1.31
   3-hydroxy-2-methylpropanoate + Nicotinamide adenine dinucleotide → 2-methyl-3-oxopropanoate + proton + Nicotinamide adenine dinucleotide - reduced  (cytoplasm)
   Genes: WP_004151610.1 or KPNIH20_RS06115 or WP_071526697.1 or KPNIH20_RS07325 or WP_004151610.1

15. methylmalonate-semialdehyde dehydrogenase (MMSAD1), EC 1.2.1.27
   2-methyl-3-oxopropanoate + Coenzyme A + Nicotinamide adenine dinucleotide → Carbon dioxide + Nicotinamide adenine dinucleotide - reduced + Propanoyl-CoA  (cytoplasm)
   Genes: KPNIH20_RS11320

16. (2R,3S)-3-methylmalate:NAD+ oxidoreductase (IPMD2)
   D-erythro-3-Methylmalate + Nicotinamide adenine dinucleotide → 2-Oxobutanoate + Carbon dioxide + Nicotinamide adenine dinucleotide - reduced  (cytoplasm)
   Genes: 1128954.3.1460.peg

17. (S)-2-Aceto-2-hydroxybutanoate pyruvate-lyase (carboxylating) (ACHBPL), EC 2.2.1.6
   2-Oxobutanoate + Hydroxy ethyl Thiamin diphosphate ⇌ (S)-2-Aceto-2-hydroxybutanoate + Thiamine diphosphate  (cytoplasm)
   Genes: 1128954.3.1463_6.peg or 1128954.3.1464_7.peg or 1128954.3.2623_7.peg or 1128954.3.2624_6.peg or 1128954.3.5293_6.peg or 1128954.3.5294_7.peg

18. (S)-2-Aceto-2-hydroxybutanoate isomerase (2AHBUTI), EC 1.1.1.86, 5.4.99.3
   (S)-2-Aceto-2-hydroxybutanoate ⇌ (R)-3-Hydroxy-3-methyl-2-oxopentanoate  (cytoplasm)
   Genes: KPNIH20_RS01845 or WP_002883178.1 or WP_002883178.1 or KPNIH20_RS01845

19. (R)-2,3-Dihydroxy-3-methylpentanoate:NADP+ oxidoreductase (23DHMPO), EC 1.1.1.86
   (R)-2,3-Dihydroxy-3-methylpentanoate + Nicotinamide adenine dinucleotide phosphate ⇌ (R)-3-Hydroxy-3-methyl-2-oxopentanoate + proton + Nicotinamide adenine dinucleotide phosphate - reduced  (cytoplasm)
   Genes: KPNIH20_RS01845 or WP_002883178.1 or WP_002883178.1 or KPNIH20_RS01845

20. ketol-acid reductoisomerase (2-Acetolactate) (KARA2), EC 1.1.1.86
   (S)-2-Aceto-2-hydroxybutanoate + proton + Nicotinamide adenine dinucleotide phosphate - reduced ⇌ (R)-2,3-Dihydroxy-3-methylpentanoate + Nicotinamide adenine dinucleotide phosphate  (cytoplasm)
   Genes: 1128954.3.5299.peg

21. Dihydroxy-acid dehydratase (2,3-dihydroxy-3-methylpentanoate) (DHAD2), EC 4.2.1.9
   (R)-2,3-Dihydroxy-3-methylpentanoate → 3-methyl-2-oxopentanoate + Water  (cytoplasm)
   Genes: 1128954.3.5296.peg

22. pyruvatethiamin diphosphate acetaldehydetransferase (ACLS_a), EC 2.2.1.6
   proton + Pyruvate + Thiamine diphosphate → Carbon dioxide + Hydroxy ethyl Thiamin diphosphate  (cytoplasm)
   Genes: KPNIH20_RS26125 or ((KPNIH20_RS20195 or KPNIH20_RS01875 or KPNIH20_RS14645) and (KPNIH20_RS01870 or KPNIH20_RS14650 or KPNIH20_RS20190 or WP_002888536.1)) or KPNIH20_RS07350 or KPNIH20_RS20020 or WP_004151180.1 or WP_002915043.1 or KPNIH20_RS26125

23. 2-Acetolactate pyruvate-lyase (carboxylating) (ACLS_b), EC 2.2.1.6
   (S)-2-Acetolactate + Thiamine diphosphate ⇌ Hydroxy ethyl Thiamin diphosphate + Pyruvate  (cytoplasm)
   Genes: 1128954.3.1463_6.peg or 1128954.3.1464_7.peg or 1128954.3.2623_7.peg or 1128954.3.2624_6.peg or 1128954.3.5293_6.peg or 1128954.3.5294_7.peg

24. acetolactate synthase (ACLS), EC 2.2.1.6
   proton + 2 Pyruvate → (S)-2-Acetolactate + Carbon dioxide  (cytoplasm)
   Genes: WP_002915043.1 or WP_004151180.1

25. (S)-2-Acetolactate isomerase (ALACI), EC 5.4.99.3, 1.1.1.86
   (S)-2-Acetolactate ⇌ 2-Oxo-3-hydroxyisovalerate  (cytoplasm)
   Genes: 1128954.3.5299.peg

26. ketol-acid reductoisomerase (2,3-dihydroxy-3-methylbutanoate) (KARA3), EC 1.1.1.86
   (R)-2,3-Dihydroxy-3-methylbutanoate + Nicotinamide adenine dinucleotide phosphate ⇌ 2-Oxo-3-hydroxyisovalerate + proton + Nicotinamide adenine dinucleotide phosphate - reduced  (cytoplasm)
   Genes: 1128954.3.5299.peg

27. ketol-acid reductoisomerase (2,3-dihydroxy-3-methylbutanoate) (KARA1), EC 1.1.1.86
   (R)-2,3-Dihydroxy-3-methylbutanoate + Nicotinamide adenine dinucleotide phosphate ⇌ (S)-2-Acetolactate + proton + Nicotinamide adenine dinucleotide phosphate - reduced  (cytoplasm)
   Genes: 1128954.3.5299.peg

28. Lipoamide synthase (LPAMS), EC 1.2.4.1
   S-Acetyldihydrolipoamide + Thiamine diphosphate → Hydroxy ethyl Thiamin diphosphate + lipoamide  (cytoplasm)
   Genes: KPNIH20_RS20020

29. 3-isopropylmalate dehydrogenase (EC 1.1.1.85) (IPMDr)
   3-Carboxy-2-hydroxy-4-methylpentanoate + Nicotinamide adenine dinucleotide ⇌ 3-Carboxy-4-methyl-2-oxopentanoate + proton + Nicotinamide adenine dinucleotide - reduced  (cytoplasm)
   Genes: 1128954.3.1460.peg

30. 2-Oxo-4-methyl-3-carboxypentanoate decarboxylation (OMCDC), EC 1.1.1.85
   3-Carboxy-4-methyl-2-oxopentanoate + proton → 4-methyl-2-oxopentanoate + Carbon dioxide  (cytoplasm)

31. 3-isopropylmalate dehydratase (IPPMIa), EC 4.2.1.33
   3-Carboxy-2-hydroxy-4-methylpentanoate ⇌ 2-Isopropylmaleate + Water  (cytoplasm)
   Genes: 1128954.3.1458_16.peg or 1128954.3.1459_15.peg

32. 2-isopropylmalate hydratase (IPPMIb), EC 4.2.1.33
   2-Isopropylmaleate + Water ⇌ 3-Carboxy-3-hydroxy-4-methylpentanoate  (cytoplasm)
   Genes: 1128954.3.1458_16.peg or 1128954.3.1459_15.peg

33. 2-Methylacetyl-CoA thiolase (MACCOAT), EC 2.3.1.16
   2-methylacetoacetyl-CoA(4-) + Coenzyme A → Acetyl-CoA + Propanoyl-CoA  (cytoplasm)
   Genes: KPNIH20_RS18150 or KPNIH20_RS06110 or WP_004151639.1 or KPNIH20_RS26205 or KPNIH20_RS07320 or KPNIH20_RS12240

34. (2R,3S)-2-methylmalyl-CoA hydro-lyase (2-methylfumaryl-CoA-forming) (MMCOAHL)
   L-erythro-3-Methylmalyl-CoA ⇌ Water + proton + Mesaconyl-CoA  (cytoplasm)
   Genes: KPNIH20_RS06115

35. methylmalonate-semialdehyde dehydrogenase (propanol) (MMSAD2), EC 1.2.1.27
   Coenzyme A + Nicotinamide adenine dinucleotide + Propanal → proton + Nicotinamide adenine dinucleotide - reduced + Propanoyl-CoA  (cytoplasm)
   Genes: KPNIH20_RS17885

36. methylmalonate-semialdehyde dehydrogenase (malonic semialdehyde) (MMSAD3), EC 1.2.1.27
   Coenzyme A + 3-oxopropanoate + Nicotinamide adenine dinucleotide → Acetyl-CoA + Carbon dioxide + Nicotinamide adenine dinucleotide - reduced  (cytoplasm)
   Genes: KPNIH20_RS11320

37. 3-oxoacid CoA-transferase (Succinyl-CoA: acetoacetate) (OCOAT1), EC 2.8.3.5
   Acetoacetate + Succinyl-CoA → Acetoacetyl-CoA + Succinate  (cytoplasm)
   Genes: KPNIH20_RS07315 or KPNIH20_RS07310

Genes: KPNIH20_RS01845, WP_002883178.1, 1128954.3.1461.peg, 1128954.3.1570.peg, 1128954.3.1463_6.peg, 1128954.3.1464_7.peg, 1128954.3.2623_7.peg, 1128954.3.2624_6.peg, 1128954.3.5293_6.peg, 1128954.3.5294_7.peg, WP_002915043.1, WP_004151180.1, KPNIH20_RS26125, KPNIH20_RS20195, KPNIH20_RS01875, KPNIH20_RS14645, KPNIH20_RS01870, KPNIH20_RS14650, KPNIH20_RS20190, WP_002888536.1, KPNIH20_RS07350, KPNIH20_RS20020, KPNIH20_RS22585, KPNIH20_RS13505, WP_004152018.1, KPNIH20_RS23360, WP_004151338.1, KPNIH20_RS23370, WP_002916600.1, 1128954.3.5299.peg, KPNIH20_RS26500, WP_002893882.1, 1128954.3.5296.peg, WP_004151610.1, KPNIH20_RS06115, WP_071526697.1, KPNIH20_RS07325, 1128954.3.5295_18.peg, 1128954.3.1460.peg, 1128954.3.1458_16.peg, 1128954.3.1459_15.peg, KPNIH20_RS18150, KPNIH20_RS06110, WP_004151639.1, KPNIH20_RS26205, KPNIH20_RS07320, KPNIH20_RS12240, KPNIH20_RS11320, KPNIH20_RS17885, KPNIH20_RS07315, KPNIH20_RS07310, 1128954.3.4401.peg